One subsystem of BiGGr 562_59070, a genome-scale metabolic model of Escherichia coli (genome 562.59070): 145 reactions and 133 genes.
The model file names no subsystems; reactions are grouped by the subsystem or pathway that their identifiers have in BiGG, VMH, KEGG or MetaCyc, so a group may be only a fragment of its pathway.

1. 3,4-Dihydroxy-2-butanone-4-phosphate synthase, EC 4.1.99.12
   D-ribulose 5-phosphate(2-) -> (2S)-2-hydroxy-3-oxobutyl phosphate(2-) + formate + hydron  (cytosol)
   Genes: LKCBGMGM_00666
   Rhea 18457

2. 5-amino-6-(5-phosphoribosylamino)uracil reductase, EC 1.1.1.193
   5-amino-6-(5-phospho-D-ribosylamino)uracil(2-) + hydron + NADPH(4-) -> 5-amino-6-(5-phosphoribitylamino)uracil(2-) + NADP(3-)  (cytosol)
   Genes: LKCBGMGM_03601
   Rhea 17845

3. pyrimidine phosphatase, EC 3.1.3.-, 3.1.3.104
   5-amino-6-(5-phosphoribitylamino)uracil(2-) + H2O -> 5-amino-6-(D-ribitylamino)uracil + phosphate  (cytosol)
   Genes: LKCBGMGM_03138 or LKCBGMGM_04618
   Rhea 25197

4. glutathione oxidoreductase, EC 1.8.1.7
   glutathione disulfide(2-) + hydron + NADPH(4-) <-> 2 glutathionate(1-) + NADP(3-)  (cytosol)
   Genes: LKCBGMGM_00225
   Rhea 11740

5. formaldehyde glutathione ligase (spontaneous), EC 4.4.1.22
   formaldehyde + glutathionate(1-) <-> S-(hydroxymethyl)glutathione(1-)  (cytosol)
   Genes: none (spontaneous)
   Rhea 22488

6. formaldehyde dehydrogenase, EC 1.1.1, 1.1.1.284
   S-(hydroxymethyl)glutathione(1-) + NAD(1-) <-> S-formylglutathionate(1-) + hydron + NADH(2-)  (cytosol)
   Genes: LKCBGMGM_03651
   Rhea 19985

7. S-Formylglutathione hydralase, EC 3.1.2.12
   S-formylglutathionate(1-) + H2O -> formate + glutathionate(1-) + hydron  (cytosol)
   Genes: LKCBGMGM_01598 or LKCBGMGM_03652
   Rhea 14961

8. coproporphyrinogen oxidase (O2 required), EC 1.3.3.3
   coproporphyrinogen III(4-) + 2 hydron + dioxygen -> 2 CO2 + 2 H2O + protoporphyrinogen(2-)  (cytosol)
   Genes: LKCBGMGM_01344
   Rhea 18257

9. protoporphyrinogen oxidase (aerobic), EC 1.3.3.4
   1.5 dioxygen + protoporphyrinogen(2-) -> 3 H2O + protoporphyrinate  (cytosol)
   Genes: LKCBGMGM_04582

10. Ferrochelatase, EC 4.99.1.1
   iron(2+) + protoporphyrinate -> 2 hydron + ferroheme b(2-)  (cytosol)
   Genes: LKCBGMGM_03538 or LKCBGMGM_01349 or LKCBGMGM_02852
   Rhea 22584

11. uroporphyrinogen decarboxylase (uroporphyrinogen III), EC 4.1.1.37
   4 hydron + uroporphyrinogen III(8-) -> 4 CO2 + coproporphyrinogen III(4-)  (cytosol)
   Genes: LKCBGMGM_04422
   Rhea 19865

12. Oxygen Independent coproporphyrinogen-III oxidase, EC 1.3.98.3, 1.3.99.22
   2 (S)-S-adenosyl-L-methionine + coproporphyrinogen III(4-) -> 2 CO2 + 2 5'-deoxyadenosine + 2 L-methionine + protoporphyrinogen(2-)  (cytosol)
   Genes: LKCBGMGM_04565

13. 5'-deoxyadenosine nuclosidase
   5'-deoxyadenosine + H2O -> 5-deoxy-D-ribose + adenine  (cytosol)
   Genes: LKCBGMGM_03891

14. protoporphyrinogen oxidase (anaerobic), EC 1.3.3.4
   3 fumarate(2-) + protoporphyrinogen(2-) -> protoporphyrinate + 3 succinate(2-)  (cytosol)
   Genes: LKCBGMGM_04582

15. thiamine-phosphate diphosphorylase, EC 2.5.1.3
   4-amino-2-methyl-5-diphosphonatooxymethylpyrimidine(3-) + 4-methyl-5-(2-phosphonatooxyethyl)thiazole(2-) + hydron -> diphosphate(3-) + thiamine(1+) monophosphate(2-)  (cytosol)
   Genes: LKCBGMGM_04426
   Rhea 22328

16. (L-seryl)adenylate synthase
   ATP(4-) + hydron + L-serine <-> diphosphate(3-) + L-seryl-AMP  (cytosol)
   Genes: LKCBGMGM_03395
   Rhea 28570

17. enterochelin synthase
   3 2,3-dihydroxybenzoyl 5'-adenylate(1-) + 3 L-seryl-AMP -> 6 adenosine 5'-monophosphate(2-) + enterobactin + 9 hydron  (cytosol)
   Genes: LKCBGMGM_03399
   Rhea 28566

18. phosphopantothenoylcysteine decarboxylase, EC 4.1.1.36
   N-[(R)-4-phosphonatopantothenoyl]-L-cysteinate(3-) + hydron -> CO2 + D-pantetheine 4'-phosphate(2-)  (cytosol)
   Genes: LKCBGMGM_00068
   Rhea 16793

19. pantetheine-phosphate adenylyltransferase, EC 2.7.7.3
   ATP(4-) + hydron + D-pantetheine 4'-phosphate(2-) -> 3'-dephospho-CoA(2-) + diphosphate(3-)  (cytosol)
   Genes: LKCBGMGM_00073
   Rhea 19801

20. dephospho-CoA kinase, EC 2.7.1.24
   ATP(4-) + 3'-dephospho-CoA(2-) -> ADP(3-) + coenzyme A(4-) + hydron  (cytosol)
   Genes: LKCBGMGM_03946
   Rhea 18245

21. ThDP adenylyl transferase, EC 2.7.7
   ADP(3-) + hydron + thiamine(1+) diphosphate(3-) -> adenosine thiamine triphosphate(2-) + phosphate  (cytosol)
   Rhea 35243

22. o-succinylbenzoate-CoA ligase, EC 6.2.1.26
   ATP(4-) + coenzyme A(4-) + 2-succinatobenzoate -> adenosine 5'-monophosphate(2-) + diphosphate(3-) + 4-(2-carboxyphenyl)-4-oxobutanoyl-CoA(5-)  (cytosol)
   Genes: LKCBGMGM_01501
   Rhea 17009

23. 1,4-dihydroxy-2-napthoyl-CoA synthase
   hydron + 4-(2-carboxyphenyl)-4-oxobutanoyl-CoA(5-) -> 1,4-dihydroxy-2-naphthoyl-CoA(4-) + H2O  (cytosol)
   Genes: LKCBGMGM_01499
   Rhea 26562

24. 1,4-dihydroxy-2-napthoyl-CoA thioesterase
   1,4-dihydroxy-2-naphthoyl-CoA(4-) + H2O -> coenzyme A(4-) + 1,4-dihydroxy-2-naphthoate + hydron  (cytosol)
   Genes: LKCBGMGM_02057
   Rhea 26309

25. 1,4-dihydroxy-2-naphthoate octaprenyltransferase, EC 2.5.1.74
   1,4-dihydroxy-2-naphthoate + hydron + all-trans-octaprenyl diphosphate(3-) -> 2-demethylmenaquinol-8 + CO2 + diphosphate(3-)  (cytosol)
   Genes: LKCBGMGM_04495
   Rhea 30099

26. S-adenosylmethione:2-demthylmenaquinole methyltransferase (menaquinone 8), EC 2.1.1.163
   2-demethylmenaquinol-8 + (S)-S-adenosyl-L-methionine -> S-adenosyl-L-homocysteine zwitterion + hydron + menaquinol-8  (cytosol)
   Genes: LKCBGMGM_04597

27. nicotinamide-nucleotide adenylyltransferase, EC 2.7.7.1, 2.7.7.18
   ATP(4-) + hydron + NMN(-) -> NAD(1-) + diphosphate(3-)  (cytosol)
   Genes: LKCBGMGM_04057 or LKCBGMGM_03342
   Rhea 21360

28. NAD kinase, EC 2.7.1.23
   ATP(4-) + NAD(1-) -> ADP(3-) + hydron + NADP(3-)  (cytosol)
   Genes: LKCBGMGM_01170
   Rhea 18629

29. 2,3-dihydro-2,3-dihydroxybenzoate dehydrogenase, EC 1.3.1.28
   2,3-dihydroxy-2,3-dihydrobenzoate + NAD(1-) <-> 2,3-dihydroxybenzoate + hydron + NADH(2-)  (cytosol)
   Genes: LKCBGMGM_03385

30. 2,3-dihydroxybenzoate adenylate synthase, EC 2.7.7.58
   2,3-dihydroxybenzoate + ATP(4-) + hydron -> 2,3-dihydroxybenzoyl 5'-adenylate(1-) + diphosphate(3-)  (cytosol)
   Genes: LKCBGMGM_03387
   Rhea 20229

31. 1-deoxy-D-xylulose 5-phosphate synthase, EC 2.2.1.7
   glyceraldehyde 3-phosphate(2-) + hydron + pyruvate -> CO2 + 1-deoxy-D-xylulose 5-phosphate(2-)  (cytosol)
   Genes: LKCBGMGM_03595

32. 1-deoxy-D-xylulose reductoisomerase, EC 1.1.1.267
   1-deoxy-D-xylulose 5-phosphate(2-) + hydron + NADPH(4-) -> 2-C-methyl-D-erythritol 4-phosphate(2-) + NADP(3-)  (cytosol)
   Genes: LKCBGMGM_03879
   Rhea 13717

33. 2-C-methyl-D-erythritol 4-phosphate cytidylyltransferase, EC 2.7.7.60
   2-C-methyl-D-erythritol 4-phosphate(2-) + CTP(4-) + hydron -> 4-CDP-2-C-methyl-D-erythritol(2-) + diphosphate(3-)  (cytosol)
   Genes: LKCBGMGM_01059
   Rhea 13429

34. 4-(cytidine 5'-diphospho)-2-C-methyl-D-erythritol kinase, EC 2.7.1.148
   4-CDP-2-C-methyl-D-erythritol(2-) + ATP(4-) -> 4-CDP-2-C-methyl-D-erythritol 2-phosphate(4-) + ADP(3-) + hydron  (cytosol)
   Genes: LKCBGMGM_02696
   Rhea 18437

35. 2-C-methyl-D-erythritol 2,4-cyclodiphosphate synthase, EC 4.6.1.12
   4-CDP-2-C-methyl-D-erythritol 2-phosphate(4-) -> 2-C-methyl-D-erythritol 2,4-cyclic diphosphate(2-) + cytidine 5'-monophosphate(2-)  (cytosol)
   Genes: LKCBGMGM_01060
   Rhea 23864

36. nicotinate-nucleotide diphosphorylase (carboxylating), EC 2.4.2.19
   2 hydron + 5-O-phosphonato-alpha-D-ribofuranosyl diphosphate(5-) + quinolinate(2-) -> CO2 + nicotinate D-ribonucleotide(2-) + diphosphate(3-)  (cytosol)
   Genes: LKCBGMGM_03941
   Rhea 12733

37. Nicotinate-nucleotide dimethylbenzimidazole phosphoribosyltransferase, EC 2.4.2.21
   5,6-dimethylbenzimidazole + nicotinate D-ribonucleotide(2-) -> alpha-ribazole 5'-phosphate(2-) + hydron + nicotinate  (cytosol)
   Genes: LKCBGMGM_01746
   Rhea 11196

38. alpha-ribazole 5-phosphate phosphatase, EC 3.1.3.73
   alpha-ribazole 5'-phosphate(2-) + H2O -> phosphate + alpha-ribazole  (cytosol)
   Genes: LKCBGMGM_03343
   Rhea 24456

39. Adenosylcobalamin 5'-phosphate synthase, EC 2.7.8.26
   adenosylcobinamide guanosyl diphosphate(1-) + alpha-ribazole -> cobamamide + guanosine 5'-monophosphate(2-) + hydron  (cytosol)
   Genes: LKCBGMGM_01745
   Rhea 16049

40. cob(I)alamin adenosyltransferase, EC 2.5.1.17
   ATP(4-) + cob(I)alamin(1-) + hydron <-> cobamamide + triphosphate(4-)  (cytosol)
   Genes: LKCBGMGM_02568

41. Cobinamide adenyltransferase, EC 2.5.1.17
   ATP(4-) + cobinamide + hydron <-> adenosylcobinamide + triphosphate(4-)  (cytosol)
   Genes: LKCBGMGM_02568

42. Adenosyl cobinamide kinase, EC 2.7.1.156
   adenosylcobinamide + ATP(4-) -> adenosylcobinamide phosphate(1-) + ADP(3-) + hydron  (cytosol)
   Genes: LKCBGMGM_01744
   Rhea 15769

43. Adenosyl cobinamide phosphate guanyltransferase, EC 2.7.7.62
   adenosylcobinamide phosphate(1-) + GTP(4-) + hydron -> adenosylcobinamide guanosyl diphosphate(1-) + diphosphate(3-)  (cytosol)
   Genes: LKCBGMGM_01744
   Rhea 22712

44. Octaprenyl-hydroxybenzoate decarboxylase, EC 4.1.1.98
   4-hydroxy-3-octaprenylbenzoate + hydron -> 2-octaprenylphenol + CO2  (cytosol)
   Genes: LKCBGMGM_01067 and LKCBGMGM_01454
   Rhea 27778

45. 2-Octaprenylphenol hydroxylase (anaerobic)
   2-octaprenylphenol + 2 ATP(4-) + 3 H2O + NAD(1-) -> 3-(all-trans-octaprenyl)benzene-1,2-diol + 2 ADP(3-) + 3 hydron + NADH(2-) + 2 phosphate  (cytosol)

46. 2-octaprenyl-6-hydroxyphenol methylase, EC 2.1.1.222
   3-(all-trans-octaprenyl)benzene-1,2-diol + (S)-S-adenosyl-L-methionine -> 2-methoxy-6-(all-trans-octaprenyl)phenol + S-adenosyl-L-homocysteine zwitterion + hydron  (cytosol)
   Genes: LKCBGMGM_01527

47. 2-octaprenyl-6-methoxyphenol hydroxylase (NADPH)
   2-methoxy-6-(all-trans-octaprenyl)phenol + hydron + NADPH(4-) + dioxygen -> 6-methoxy-2-octaprenylhydroquinone + H2O + NADP(3-)  (cytosol)
   Genes: LKCBGMGM_00886
   Rhea 29407

48. 2-Octaprenyl-6-methoxy-benzoquinol methylase, EC 2.1.1.201
   6-methoxy-2-octaprenylhydroquinone + (S)-S-adenosyl-L-methionine -> 5-methoxy-2-methyl-3-octaprenylhydroquinone + S-adenosyl-L-homocysteine zwitterion + hydron  (cytosol)
   Genes: LKCBGMGM_04597

49. 2-Octaprenyl-3-methyl-6-methoxy-1,4-benzoquinol hydroxylase (anaerobic)
   5-methoxy-2-methyl-3-octaprenylhydroquinone + 2 ATP(4-) + 3 H2O + NAD(1-) -> 3-demethylubiquinol-8 + 2 ADP(3-) + 3 hydron + NADH(2-) + 2 phosphate  (cytosol)

50. 3-Dimethylubiquinonol 3-methyltransferase, EC 2.1.1.64
   3-demethylubiquinol-8 + (S)-S-adenosyl-L-methionine -> S-adenosyl-L-homocysteine zwitterion + hydron + ubiquinol-8  (cytosol)
   Genes: LKCBGMGM_01527

51. 1-hydroxy-2-methyl-2-(E)-butenyl 4-diphosphate reductase (dmpp), EC 1.17.1.2
   (2E)-4-hydroxy-3-methylbut-2-enyl diphosphate(3-) + hydron + NADH(2-) -> prenyl diphosphate(3-) + H2O + NAD(1-)  (cytosol)
   Genes: LKCBGMGM_04017

52. dimethylallyltranstransferase, EC 2.5.1.1
   prenyl diphosphate(3-) + isopentenyl diphosphate(3-) -> geranyl diphosphate(3-) + diphosphate(3-)  (cytosol)
   Genes: LKCBGMGM_03594
   Rhea 22408

53. geranyltranstransferase, EC 2.5.1.10
   geranyl diphosphate(3-) + isopentenyl diphosphate(3-) -> 2-trans,6-trans-farnesyl diphosphate(3-) + diphosphate(3-)  (cytosol)
   Genes: LKCBGMGM_03594
   Rhea 19361

54. Undecaprenyl diphosphate synthase, EC 2.5.1, 2.5.1.31, 2.5.1.
   2-trans,6-trans-farnesyl diphosphate(3-) + 8 isopentenyl diphosphate(3-) -> 8 diphosphate(3-) + ditrans,polycis-undecaprenyl diphosphate(3-)  (cytosol)
   Genes: LKCBGMGM_03878
   Rhea 27551

55. Octaprenyl pyrophosphate synthase, EC 2.5.1.90
   2-trans,6-trans-farnesyl diphosphate(3-) + 5 isopentenyl diphosphate(3-) -> all-trans-octaprenyl diphosphate(3-) + 5 diphosphate(3-)  (cytosol)
   Genes: LKCBGMGM_00522
   Rhea 27798

56. Hydroxybenzoate octaprenyltransferase, EC 2.5.1.39
   4-hydroxybenzoate + all-trans-octaprenyl diphosphate(3-) -> 4-hydroxy-3-octaprenylbenzoate + diphosphate(3-)  (cytosol)
   Genes: LKCBGMGM_04373
   Rhea 27782

57. isopentenyl-diphosphate D-isomerase, EC 5.3.3.2
   isopentenyl diphosphate(3-) <-> prenyl diphosphate(3-)  (cytosol)
   Genes: LKCBGMGM_00904
   Rhea 23284

58. NAD nucleosidase, EC 3.2.2.5, 3.2.2.6, 3.5.1.-
   H2O + NAD(1-) -> ADP-D-ribose(2-) + hydron + nicotinamide  (cytosol)
   Rhea 16301

59. 1-hydroxy-2-methyl-2-(E)-butenyl 4-diphosphate reductase (ipdp), EC 1.17.1.2
   (2E)-4-hydroxy-3-methylbut-2-enyl diphosphate(3-) + hydron + NADH(2-) -> H2O + isopentenyl diphosphate(3-) + NAD(1-)  (cytosol)
   Genes: LKCBGMGM_04017

60. Pyridoxine 5'-phosphate synthase
   1-deoxy-D-xylulose 5-phosphate(2-) + NAD(1-) + 4-(phosphonatooxy)-L-threonine(2-) -> CO2 + 2 H2O + hydron + NADH(2-) + pyridoxine 5'-phosphate(2-) + phosphate  (cytosol)
   Genes: LKCBGMGM_01219 and LKCBGMGM_03993

61. diaminohydroxyphosphoribosylaminopryrimidine deaminase (25drapp), EC 3.5.4.26
   2,5-diamino-6-(1-D-ribosylamino)pyrimidin-4(3H)-one 5'-phosphate(2-) + H2O + hydron -> 5-amino-6-(5-phospho-D-ribosylamino)uracil(2-) + ammonium  (cytosol)
   Genes: LKCBGMGM_03601

62. aspartate 1-decarboxylase, EC 4.1.1.11, 4.1.1.15
   L-aspartate(1-) + hydron -> beta-alanine + CO2  (cytosol)
   Genes: LKCBGMGM_03919
   Rhea 19497

63. pantothenate synthase, EC 6.3.2.1
   beta-alanine + ATP(4-) + (R)-pantoate -> adenosine 5'-monophosphate(2-) + hydron + (R)-pantothenate + diphosphate(3-)  (cytosol)
   Genes: LKCBGMGM_03917
   Rhea 10912

64. Biotin sulfoxide reductase, EC 1.-.-.-
   biotinate sulfoxide(1-) + hydron + NADPH(4-) -> biotinate + H2O + NADP(3-)  (cytosol)
   Genes: LKCBGMGM_00161
   Rhea 30535

65. NADP phosphatase, EC 3.1.3.-, 3.1.3.1, 3.1.3.2
   H2O + NADP(3-) -> NAD(1-) + phosphate  (cytosol)
   Rhea 28050

66. Erythrose 4-phosphate dehydrogenase, EC 1.2.1.72
   D-erythrose 4-phosphate(2-) + H2O + NAD(1-) <-> 4-O-phosphonato-D-erythronate(3-) + 2 hydron + NADH(2-)  (cytosol)
   Genes: LKCBGMGM_00867 or LKCBGMGM_01965 or LKCBGMGM_02367
   Rhea 12056

67. Erythronate 4-phosphate (4per) dehydrogenase, EC 1.1.1.290
   4-O-phosphonato-D-erythronate(3-) + NAD(1-) <-> hydron + NADH(2-) + (R)-3-hydroxy-2-oxo-4-(phosphonatoooxy)butanoate  (cytosol)
   Genes: LKCBGMGM_01445
   Rhea 18829

68. Biotin sulfoxide reductase
   biotinate sulfoxide(1-) + hydron + NADH(2-) -> biotinate + H2O + NAD(1-)  (cytosol)
   Genes: LKCBGMGM_00161
   Rhea 30531

69. pyridoxine 5'-phosphate oxidase (anaerboic
   NAD(1-) + pyridoxine 5'-phosphate(2-) -> hydron + NADH(2-) + pyridoxal 5'-phosphate(2-)  (cytosol)

70. flavin reductase, EC 1.5.1.30, 1.5.1.41
   hydron + NADPH(4-) + riboflavin -> NADP(3-) + 1,5-dihydroriboflavin  (cytosol)
   Genes: LKCBGMGM_04588 or (LKCBGMGM_01040 and LKCBGMGM_01041)
   Rhea 19377

71. dihydrofolate reductase, EC 1.5.1.3
   dihydrofolate(2-) + hydron + NADPH(4-) <-> NADP(3-) + (6S)-5,6,7,8-tetrahydrofolate(2-)  (cytosol)
   Genes: LKCBGMGM_02139 or LKCBGMGM_03997
   Rhea 15009

72. 2-dehydropantoate 2-reductase, EC 1.1.1.169
   2-dehydropantoate + hydron + NADPH(4-) -> NADP(3-) + (R)-pantoate  (cytosol)
   Genes: LKCBGMGM_03590 or LKCBGMGM_04659
   Rhea 16233

73. flavin reductase (NAD), EC 1.5.1.36, 1.5.1.41
   hydron + NADH(2-) + riboflavin -> NAD(1-) + 1,5-dihydroriboflavin  (cytosol)
   Genes: LKCBGMGM_04588
   Rhea 31455

74. 7-cyano-7-deazaguanine reductase, EC 1.7.1.13
   3 hydron + 2 NADPH(4-) + 7-cyano-7-deazaguanine -> 2 NADP(3-) + 7-ammoniomethyl-7-deazaguanine  (cytosol)
   Genes: LKCBGMGM_04248
   Rhea 13409

75. 7-deaza-7-carboxyguanine synthase, EC 4.3.99.3
   5,6,7,8-tetrahydropterin-6-carboxylate + hydron -> 7-carboxylato-7-deazaguanine + ammonium  (cytosol)
   Rhea 27974

76. 7-cyano-7-carbaguanine synthase, EC 6.3.4.20
   ATP(4-) + 7-carboxylato-7-deazaguanine + ammonium -> ADP(3-) + H2O + hydron + phosphate + 7-cyano-7-deazaguanine  (cytosol)
   Genes: LKCBGMGM_03568
   Rhea 27982

77. Dihydromonapterin reductase
   7,8-dihydromonapterin + hydron + NADPH(4-) -> NADP(3-) + tetrahydromonapterin  (cytosol)
   Genes: LKCBGMGM_02139

78. 2-succinyl-5-enolpyruvyl-6-hydroxy-3-cyclohexene-1-carboxylate synthase, EC 2.2.1.9
   2-oxoglutarate(2-) + hydron + isochorismate(2-) -> (1R,2S,5S,6S)-2-(3-carboxylatopropanoyl)-5-[(1-carboxylatovinyl)oxy]-6-hydroxycyclohex-3-ene-1-carboxylate + CO2  (cytosol)
   Genes: LKCBGMGM_01497
   Rhea 25593

79. 2-succinyl-6-hydroxy-2,4-cyclohexadiene 1-carboxylate synthase, EC 4.2.99.20
   (1R,2S,5S,6S)-2-(3-carboxylatopropanoyl)-5-[(1-carboxylatovinyl)oxy]-6-hydroxycyclohex-3-ene-1-carboxylate -> (1R,6R)-2-(3-carboxylatopropanoyl)-6-hydroxycyclohexa-2,4-diene-1-carboxylate + pyruvate  (cytosol)
   Genes: LKCBGMGM_01498
   Rhea 25597

80. O-succinylbenzoate-CoA synthase, EC 4.2.1.113
   (1R,6R)-2-(3-carboxylatopropanoyl)-6-hydroxycyclohexa-2,4-diene-1-carboxylate -> H2O + 2-succinatobenzoate  (cytosol)
   Genes: LKCBGMGM_01500
   Rhea 10196

81. 2-Octaprenyl-3-methyl-6-methoxy-1,4-benzoquinol hydroxylase (NADPHl)
   5-methoxy-2-methyl-3-octaprenylhydroquinone + hydron + NADPH(4-) + dioxygen -> 3-demethylubiquinol-8 + H2O + NADP(3-)  (cytosol)
   Genes: LKCBGMGM_03319

82. 2-Octaprenylphenol hydroxylase (NADPH)
   2-octaprenylphenol + hydron + NADPH(4-) + dioxygen -> 3-(all-trans-octaprenyl)benzene-1,2-diol + H2O + NADP(3-)  (cytosol)
   Genes: LKCBGMGM_00887
   Rhea 27790

83. alanine transaminase
   L-alanine + pyridoxal 5'-phosphate(2-) -> pyridoxamine 5'-phosphate(1-) + pyruvate  (cytosol)
   Genes: LKCBGMGM_03070 or LKCBGMGM_01232
   Rhea 30023

84. pyridoxamine 5'-phosphate oxidase, EC 1.4.3.5
   H2O + dioxygen + pyridoxamine 5'-phosphate(1-) -> hydrogen peroxide + ammonium + pyridoxal 5'-phosphate(2-)  (cytosol)
   Genes: LKCBGMGM_02106
   Rhea 15817

85. D-alanine transaminase
   D-alanine + pyridoxal 5'-phosphate(2-) -> pyridoxamine 5'-phosphate(1-) + pyruvate  (cytosol)
   Genes: LKCBGMGM_01232 or LKCBGMGM_03070
   Rhea 28562

86. hypothetical enyme, EC 3.1.3.74
   H2O + pyridoxamine 5'-phosphate(1-) -> phosphate + pyridoxaminium(1+)  (cytosol)
   Rhea 25135

87. Pyridoxal 5-phosphate phosphatase, EC 3.1.3.74
   H2O + pyridoxal 5'-phosphate(2-) -> phosphate + pyridoxal  (cytosol)
   Genes: LKCBGMGM_03566 or LKCBGMGM_04604 or LKCBGMGM_03220 or LKCBGMGM_03310
   Rhea 20533

88. O-Phospho-4-hydroxy-L-threonine:2-oxoglutarate aminotransferase, EC 2.6.1.52
   L-glutamate(1-) + (R)-3-hydroxy-2-oxo-4-(phosphonatoooxy)butanoate <-> 2-oxoglutarate(2-) + 4-(phosphonatooxy)-L-threonine(2-)  (cytosol)
   Genes: LKCBGMGM_03033
   Rhea 16573

89. pantothenate kinase, EC 2.7.1.33
   ATP(4-) + (R)-pantothenate -> (R)-4'-phosphonatopantothenate(3-) + ADP(3-) + hydron  (cytosol)
   Genes: LKCBGMGM_04445
   Rhea 16373

90. Pyridoxine 5-phosphate phosphatase, EC 3.1.3.74
   H2O + pyridoxine 5'-phosphate(2-) -> phosphate + pyridoxine  (cytosol)
   Genes: LKCBGMGM_03220
   Rhea 25112

91. pyridoxine kinase, EC 2.7.1.35
   ATP(4-) + pyridoxine -> ADP(3-) + hydron + pyridoxine 5'-phosphate(2-)  (cytosol)
   Genes: LKCBGMGM_01361
   Rhea 25108

92. pyridoxine 5'-phosphate oxidase, EC 1.4.3.5
   dioxygen + pyridoxine 5'-phosphate(2-) -> hydrogen peroxide + pyridoxal 5'-phosphate(2-)  (cytosol)
   Genes: LKCBGMGM_02106
   Rhea 15149

93. nicotinamidase, EC 3.5.1.19
   H2O + nicotinamide -> nicotinate + ammonium  (cytosol)
   Genes: LKCBGMGM_01976
   Rhea 14545

94. nicotinic acid mononucleotide pyrophosphorylase, EC 6.3.4.21
   ATP(4-) + H2O + nicotinate + 5-O-phosphonato-alpha-D-ribofuranosyl diphosphate(5-) -> ADP(3-) + nicotinate D-ribonucleotide(2-) + phosphate + diphosphate(3-)  (cytosol)
   Genes: LKCBGMGM_03009
   Rhea 36163

95. thiazole phosphate synthesis
   ATP(4-) + L-cysteine zwitterion + 1-deoxy-D-xylulose 5-phosphate(2-) + L-tyrosine -> p-hydroxybenzyl alcohol + 4-methyl-5-(2-phosphonatooxyethyl)thiazole(2-) + L-alanine + adenosine 5'-monophosphate(2-) + CO2 + H2O + hydron + diphosphate(3-)  (cytosol)
   Genes: LKCBGMGM_00604

96. triphosphoribosyl-dephospho-CoA synthase, EC 2.4.2.52
   ATP(4-) + 3'-dephospho-CoA(2-) -> 2'-(5-triphosphoribosyl)-3'-dephospho-CoA(6-) + adenine  (cytosol)
   Genes: LKCBGMGM_03367
   Rhea 15117

97. thiamine-phosphate kinase, EC 2.7.4.16
   ATP(4-) + thiamine(1+) monophosphate(2-) -> ADP(3-) + thiamine(1+) diphosphate(3-)  (cytosol)
   Genes: LKCBGMGM_03598
   Rhea 15913

98. thiamin pyrophosphatase, EC 3.6.1, 3.6.1.-, 3.6.1.15
   H2O + thiamine(1+) diphosphate(3-) -> hydron + phosphate + thiamine(1+) monophosphate(2-)  (cytosol)
   Genes: LKCBGMGM_02749
   Rhea 27998

99. riboflavin synthase, EC 2.5.1.9
   2 6,7-dimethyl-8-(1-D-ribityl)lumazine -> 5-amino-6-(D-ribitylamino)uracil + riboflavin  (cytosol)
   Genes: LKCBGMGM_02081
   Rhea 20772

100. hydroxymethylpyrimidine kinase (ATP), EC 2.7.1.49
   4-amino-5-hydroxymethyl-2-methylpyrimidine + ATP(4-) -> 4-amino-2-methyl-5-phosphonatooxymethylpyrimidine(2-) + ADP(3-) + hydron  (cytosol)
   Genes: LKCBGMGM_01648 or LKCBGMGM_01361
   Rhea 23096

101. phosphomethylpyrimidine kinase, EC 2.7.4.7
   4-amino-2-methyl-5-phosphonatooxymethylpyrimidine(2-) + ATP(4-) -> 4-amino-2-methyl-5-diphosphonatooxymethylpyrimidine(3-) + ADP(3-)  (cytosol)
   Genes: LKCBGMGM_01648
   Rhea 19893

102. 2-Methyl-4-amino-5-hydroxymethylpyrimidine diphosphatase
   4-amino-2-methyl-5-diphosphonatooxymethylpyrimidine(3-) + H2O -> 4-amino-2-methyl-5-phosphonatooxymethylpyrimidine(2-) + hydron + phosphate  (cytosol)
   Genes: LKCBGMGM_03566 or LKCBGMGM_02749
   Rhea 27914

103. isochorismate synthase, EC 5.4.4.2
   chorismate(2-) <-> isochorismate(2-)  (cytosol)
   Genes: LKCBGMGM_01496
   Rhea 18985

104. isochorismatase, EC 3.3.2.1
   H2O + isochorismate(2-) -> 2,3-dihydroxy-2,3-dihydrobenzoate + pyruvate  (cytosol)
   Genes: LKCBGMGM_03386

105. glutamate-1-semialdehyde aminotransferase, EC 5.4.3.8
   (S)-4-amino-5-oxopentanoic acid <-> 5-aminolevulinic acid  (cytosol)
   Genes: LKCBGMGM_03896
   Rhea 14265

106. porphobilinogen synthase, EC 4.2.1.24
   2 5-aminolevulinic acid -> 2 H2O + hydron + porphobilinogen(1-)  (cytosol)
   Genes: LKCBGMGM_03642
   Rhea 24064

107. hydroxymethylbilane synthase, EC 2.5.1.61, 4.3.1.8
   H2O + 4 porphobilinogen(1-) -> preuroporphyrinogen(8-) + 4 ammonium  (cytosol)
   Genes: LKCBGMGM_04628
   Rhea 13185

108. uroporphyrinogen-III synthase, EC 4.2.1.75
   preuroporphyrinogen(8-) -> H2O + uroporphyrinogen III(8-)  (cytosol)
   Genes: LKCBGMGM_04629
   Rhea 18965

109. uroporphyrinogen methyltransferase, EC 2.1.1.107
   2 (S)-S-adenosyl-L-methionine + uroporphyrinogen III(8-) -> 2 S-adenosyl-L-homocysteine zwitterion + precorrin-2(7-) + hydron  (cytosol)
   Genes: LKCBGMGM_00360

110. 4-amino-4-deoxychorismate synthase, EC 2.6.1.85
   chorismate(2-) + L-glutamine -> 4-amino-4-deoxychorismate(1-) + L-glutamate(1-)  (cytosol)
   Genes: LKCBGMGM_01931 and LKCBGMGM_00368
   Rhea 11672

111. 4-aminobenzoate synthase, EC 4.1.3.38
   4-amino-4-deoxychorismate(1-) -> 4-aminobenzoate + hydron + pyruvate  (cytosol)
   Genes: LKCBGMGM_02787 or LKCBGMGM_04374
   Rhea 16201

112. dihydropteroate synthase, EC 2.5.1.15
   4-aminobenzoate + (2-amino-4-hydroxy-7,8-dihydropteridin-6-yl)methyl diphosphate(3-) -> 7,8-dihydropteroate + diphosphate(3-)  (cytosol)
   Genes: LKCBGMGM_00532

113. dihydrofolate synthase, EC 6.3.2.12, 6.3.2.17
   ATP(4-) + 7,8-dihydropteroate + L-glutamate(1-) -> ADP(3-) + dihydrofolate(2-) + hydron + phosphate  (cytosol)
   Genes: LKCBGMGM_01450
   Rhea 23584

114. p-aminobenzoyl-glutamate hydrolase
   N-(4-aminobenzoyl)-L-glutamate + H2O <-> 4-aminobenzoate + L-glutamate(1-)  (cytosol)
   Genes: LKCBGMGM_02496 and LKCBGMGM_02495
   Rhea 35495

115. gamma-glutamylcysteine synthetase, EC 6.3.2.2
   ATP(4-) + L-cysteine zwitterion + L-glutamate(1-) -> ADP(3-) + L-gamma-glutamyl-L-cysteinate(1-) + hydron + phosphate  (cytosol)
   Genes: LKCBGMGM_01127
   Rhea 13285

116. glutathione synthetase, EC 6.3.2.3
   ATP(4-) + L-gamma-glutamyl-L-cysteinate(1-) + glycine -> ADP(3-) + glutathionate(1-) + hydron + phosphate  (cytosol)
   Genes: LKCBGMGM_00844
   Rhea 13557

117. nicotinamide-nucleotide amidase, EC 3.5.1.42
   H2O + NMN(-) -> ammonium + nicotinate D-ribonucleotide(2-)  (cytosol)
   Genes: LKCBGMGM_01114
   Rhea 12400

118. NAD synthase (nh3), EC 6.3.1.5, 6.3.5.1
   ATP(4-) + deamido-NAD(2-) + ammonium -> adenosine 5'-monophosphate(2-) + hydron + NAD(1-) + diphosphate(3-)  (cytosol)
   Genes: LKCBGMGM_02004
   Rhea 21188

119. 1-Deoxy-D-xylulose kinase, EC 2.7.1
   ATP(4-) + 1-deoxy-D-xylulose -> ADP(3-) + 1-deoxy-D-xylulose 5-phosphate(2-) + hydron  (cytosol)
   Genes: LKCBGMGM_00148
   Rhea 27990

120. 3-methyl-2-oxobutanoate hydroxymethyltransferase, EC 2.1.2.11
   3-methyl-2-oxobutanoate + H2O + (6R)-5,10-methylenetetrahydrofolate(2-) -> 2-dehydropantoate + (6S)-5,6,7,8-tetrahydrofolate(2-)  (cytosol)
   Genes: LKCBGMGM_03916
   Rhea 11824

121. thiamine kinase, EC 2.7.1.89
   ATP(4-) + thiamine(1+) -> ADP(3-) + hydron + thiamine(1+) monophosphate(2-)  (cytosol)
   Genes: LKCBGMGM_02777
   Rhea 12012

122. Chorismate pyruvate lyase, EC 4.1.3.40
   chorismate(2-) -> 4-hydroxybenzoate + pyruvate  (cytosol)
   Genes: LKCBGMGM_04374 or LKCBGMGM_02787
   Rhea 16505

123. L-aspartate oxidase
   L-aspartate(1-) + ubiquinone-8 -> hydron + iminoaspartate + ubiquinol-8  (cytosol)
   Genes: LKCBGMGM_01209
   Rhea 28683

124. quinolinate synthase, EC 2.5.1.72
   glycerone phosphate(2-) + iminoaspartate -> 2 H2O + phosphate + quinolinate(2-)  (cytosol)
   Genes: LKCBGMGM_03236
   Rhea 25888

125. L-aspartate oxidase, EC 1.5.99
   L-aspartate(1-) + fumarate(2-) -> hydron + iminoaspartate + succinate(2-)  (cytosol)
   Genes: LKCBGMGM_01209
   Rhea 30043

126. L-aspartate oxidase
   L-aspartate(1-) + menaquinone-8 -> hydron + iminoaspartate + menaquinol-8  (cytosol)
   Genes: LKCBGMGM_01209
   Rhea 29191

127. L-aspartate oxidase, EC 1.4.3.16
   L-aspartate(1-) + dioxygen -> hydrogen peroxide + hydron + iminoaspartate  (cytosol)
   Genes: LKCBGMGM_01209
   Rhea 25876

128. 2,3-dihydroxybenzoylserine hydrolase
   N-(2,3-dihydroxybenzoyl)-L-serinate + H2O -> 2,3-dihydroxybenzoate + L-serine  (cytosol)

129. NMN nucleosidase, EC 3.2.2.14
   H2O + NMN(-) -> hydron + nicotinamide + D-ribofuranose 5-phosphate(2-)  (cytosol)
   Rhea 23140

130. adenosylmethionine-8-amino-7-oxononanoate transaminase, EC 2.6.1.62
   (8S)-8-amino-7-oxononanoic acid zwitterion + (S)-S-adenosyl-L-methionine <-> S-adenosyl-4-methylthio-2-oxobutanoate + (7R,8S)-7,8-diammoniononanoate  (cytosol)
   Genes: LKCBGMGM_03212

131. dethiobiotin synthase, EC 6.3.3.3
   ATP(4-) + CO2 + (7R,8S)-7,8-diammoniononanoate -> ADP(3-) + (4R,5S)-dethiobiotin(1-) + 3 hydron + phosphate  (cytosol)
   Genes: LKCBGMGM_03208
   Rhea 15805

132. glutathione hydralase (periplasmic), EC 3.4.19, 3.4.19.13
   glutathionate(1-) + H2O -> L-cysteinylglycine zwitterion + L-glutamate(1-)  (periplasm)
   Genes: LKCBGMGM_00280
   Rhea 28807

133. Malonyl-CoA methyltransferase
   (S)-S-adenosyl-L-methionine + malonyl-CoA(5-) -> S-adenosyl-L-homocysteine zwitterion + malonyl-CoA methyl ester(4-)  (cytosol)
   Genes: LKCBGMGM_03209

134. tyrosine lyase, EC 4.1.99.19
   (S)-S-adenosyl-L-methionine + NADPH(4-) + L-tyrosine -> p-cresol + 5'-deoxyadenosine + dehydroglycinate + hydron + L-methionine + NADP(3-)  (cytosol)
   Genes: LKCBGMGM_04429

135. carboxy-S-adenosyl-L-methionine synthase
   (S)-S-adenosyl-L-methionine + prephenate(2-) -> S-adenosyl-S-carboxymethyl-L-homocysteine dizwitterion + H2O + keto-phenylpyruvate  (cytosol)
   Genes: LKCBGMGM_01858

136. 4-Hydroxy-L-threonine kinase, EC 2.7.1
   4-hydroxy-L-threonine + ATP(4-) -> ADP(3-) + hydron + 4-(phosphonatooxy)-L-threonine(2-)  (cytosol)
   Genes: LKCBGMGM_04043
   Rhea 28787

137. GTP cyclohydrolase II (25drapp), EC 3.5.4.25
   GTP(4-) + 3 H2O -> 2,5-diamino-6-(1-D-ribosylamino)pyrimidin-4(3H)-one 5'-phosphate(2-) + formate + 2 hydron + diphosphate(3-)  (cytosol)
   Genes: LKCBGMGM_02558

138. GTP diphosphokinase, EC 2.7.6.5
   ATP(4-) + GTP(4-) -> adenosine 5'-monophosphate(2-) + guanosine 3'-diphosphate 5'-triphosphate(7-) + hydron  (cytosol)
   Genes: LKCBGMGM_01020
   Rhea 22088

139. guanosine 3'-diphosphate 5'-triphosphate 3'-diphosphatase, EC 3.1.7.2
   guanosine 3'-diphosphate 5'-triphosphate(7-) + H2O -> GTP(4-) + diphosphate(3-)  (cytosol)
   Genes: LKCBGMGM_00057
   Rhea 33055

140. GTP cyclohydrolase I, EC 3.5.4.16
   GTP(4-) + H2O -> 7,8-dihydroneopterin 3'-triphosphate(4-) + formate + hydron  (cytosol)
   Genes: LKCBGMGM_01599
   Rhea 17473

141. Dihydroneopterin triphosphate pyrophosphatase, EC 3.6.1.67
   7,8-dihydroneopterin 3'-triphosphate(4-) + H2O -> 7,8-dihydroneopterin 3'-phosphate(2-) + hydron + diphosphate(3-)  (cytosol)
   Genes: LKCBGMGM_01863 or LKCBGMGM_03949
   Rhea 25302

142. dihydroneopterin triphosphate 2'-epimerase, EC 5.1.99.
   7,8-dihydroneopterin 3'-triphosphate(4-) <-> 7,8-dihydromonapterin 3-triphosphate(4-)  (cytosol)
   Genes: LKCBGMGM_01462
   Rhea 28346

143. 6-carboxy-5,6,7,8-tetrahydropterin synthase, EC 4.1.2.50
   7,8-dihydroneopterin 3'-triphosphate(4-) + H2O -> acetaldehyde + 5,6,7,8-tetrahydropterin-6-carboxylate + hydron + triphosphate(4-)  (cytosol)
   Genes: LKCBGMGM_01039
   Rhea 27966

144. guanosine-3',5'-bis(diphosphate) 3'-diphosphatase, EC 3.1.7.2
   H2O + guanosine 3',5'-bis(diphosphate)(6-) -> GDP(3-) + diphosphate(3-)  (cytosol)
   Genes: LKCBGMGM_00057
   Rhea 14253

145. GDP diphosphokinase, EC 2.7.6.5
   ATP(4-) + GDP(3-) -> adenosine 5'-monophosphate(2-) + hydron + guanosine 3',5'-bis(diphosphate)(6-)  (cytosol)
   Genes: LKCBGMGM_01020 or LKCBGMGM_00057
   Rhea 28098

Subsystem: Cofactor and Prosthetic Group Biosynthesis